One subsystem of Mus musculus (SchroederLabWSU/ecMMU1868-TPS), a genome-scale metabolic model of Mus musculus: 1583 reactions and 54 genes (part 6 of 8).

- 10Z,13Z,16Z,19Z-Docosatetraenoylcarnitine [cytoplasm] + L-Carnitine [mitochondrion] -> 10Z,13Z,16Z,19Z-Docosatetraenoylcarnitine [mitochondrion] + L-Carnitine [cytoplasm]. HMR 2740, encoded by Slc22a4.
- 10Z,13Z,16Z,19Z-Docosatetraenoylcarnitine [mitochondrion] + L-Carnitine [cytoplasm] -> 10Z,13Z,16Z,19Z-Docosatetraenoylcarnitine [cytoplasm] + L-Carnitine [mitochondrion]. HMR 2740 (reversible), encoded by Slc22a4.
- 10Z,13Z,16Z,19Z-Docosatetraenoylcarnitine [cytoplasm] + L-Carnitine [mitochondrion] -> 10Z,13Z,16Z,19Z-Docosatetraenoylcarnitine [mitochondrion] + L-Carnitine [cytoplasm]. HMR 2740, encoded by Slc22a30.
- 10Z,13Z,16Z,19Z-Docosatetraenoylcarnitine [mitochondrion] + L-Carnitine [cytoplasm] -> 10Z,13Z,16Z,19Z-Docosatetraenoylcarnitine [cytoplasm] + L-Carnitine [mitochondrion]. HMR 2740 (reversible), encoded by Slc22a30.
- 10Z,13Z,16Z,19Z-Docosatetraenoylcarnitine [cytoplasm] + L-Carnitine [mitochondrion] -> 10Z,13Z,16Z,19Z-Docosatetraenoylcarnitine [mitochondrion] + L-Carnitine [cytoplasm]. HMR 2740, encoded by Slc22a26.
- 10Z,13Z,16Z,19Z-Docosatetraenoylcarnitine [mitochondrion] + L-Carnitine [cytoplasm] -> 10Z,13Z,16Z,19Z-Docosatetraenoylcarnitine [cytoplasm] + L-Carnitine [mitochondrion]. HMR 2740 (reversible), encoded by Slc22a26.
- 10Z,13Z,16Z,19Z-Docosatetraenoylcarnitine [cytoplasm] + L-Carnitine [mitochondrion] -> 10Z,13Z,16Z,19Z-Docosatetraenoylcarnitine [mitochondrion] + L-Carnitine [cytoplasm]. HMR 2740, encoded by Slc22a28.
- 10Z,13Z,16Z,19Z-Docosatetraenoylcarnitine [mitochondrion] + L-Carnitine [cytoplasm] -> 10Z,13Z,16Z,19Z-Docosatetraenoylcarnitine [cytoplasm] + L-Carnitine [mitochondrion]. HMR 2740 (reversible), encoded by Slc22a28.
- 10Z,13Z,16Z,19Z-Docosatetraenoylcarnitine [cytoplasm] + L-Carnitine [mitochondrion] -> 10Z,13Z,16Z,19Z-Docosatetraenoylcarnitine [mitochondrion] + L-Carnitine [cytoplasm]. HMR 2740, encoded by Slc22a27.
- 10Z,13Z,16Z,19Z-Docosatetraenoylcarnitine [mitochondrion] + L-Carnitine [cytoplasm] -> 10Z,13Z,16Z,19Z-Docosatetraenoylcarnitine [cytoplasm] + L-Carnitine [mitochondrion]. HMR 2740 (reversible), encoded by Slc22a27.
- 10Z,13Z,16Z,19Z-Docosatetraenoylcarnitine [cytoplasm] + L-Carnitine [mitochondrion] -> 10Z,13Z,16Z,19Z-Docosatetraenoylcarnitine [mitochondrion] + L-Carnitine [cytoplasm]. HMR 2740, encoded by Slc22a29.
- 10Z,13Z,16Z,19Z-Docosatetraenoylcarnitine [mitochondrion] + L-Carnitine [cytoplasm] -> 10Z,13Z,16Z,19Z-Docosatetraenoylcarnitine [cytoplasm] + L-Carnitine [mitochondrion]. HMR 2740 (reversible), encoded by Slc22a29.
- 10Z,13Z,16Z,19Z-Docosatetraenoylcarnitine [cytoplasm] + L-Carnitine [mitochondrion] -> 10Z,13Z,16Z,19Z-Docosatetraenoylcarnitine [mitochondrion] + L-Carnitine [cytoplasm]. HMR 2740, encoded by Slc22a1.
- 10Z,13Z,16Z,19Z-Docosatetraenoylcarnitine [mitochondrion] + L-Carnitine [cytoplasm] -> 10Z,13Z,16Z,19Z-Docosatetraenoylcarnitine [cytoplasm] + L-Carnitine [mitochondrion]. HMR 2740 (reversible), encoded by Slc22a1.
- 10Z,13Z,16Z,19Z-Docosatetraenoylcarnitine [cytoplasm] + L-Carnitine [mitochondrion] -> 10Z,13Z,16Z,19Z-Docosatetraenoylcarnitine [mitochondrion] + L-Carnitine [cytoplasm]. HMR 2740, encoded by Slc25a20.
- 10Z,13Z,16Z,19Z-Docosatetraenoylcarnitine [mitochondrion] + L-Carnitine [cytoplasm] -> 10Z,13Z,16Z,19Z-Docosatetraenoylcarnitine [cytoplasm] + L-Carnitine [mitochondrion]. HMR 2740 (reversible), encoded by Slc25a20.
- 10Z,13Z,16Z,19Z-Docosatetraenoylcarnitine [cytoplasm] + L-Carnitine [mitochondrion] -> 10Z,13Z,16Z,19Z-Docosatetraenoylcarnitine [mitochondrion] + L-Carnitine [cytoplasm]. HMR 2740, encoded by Slc25a29.
- 10Z,13Z,16Z,19Z-Docosatetraenoylcarnitine [mitochondrion] + L-Carnitine [cytoplasm] -> 10Z,13Z,16Z,19Z-Docosatetraenoylcarnitine [cytoplasm] + L-Carnitine [mitochondrion]. HMR 2740 (reversible), encoded by Slc25a29.
- 10Z,13Z,16Z,19Z-Docosatetraenoyl Coenzyme A + L-Carnitine -> 10Z,13Z,16Z,19Z-Docosatetraenoylcarnitine + CoA in the mitochondrion. Carnitine O-Acetyltransferase, encoded by Crat.
- 10Z,13Z,16Z,19Z-Docosatetraenoylcarnitine + CoA -> 10Z,13Z,16Z,19Z-Docosatetraenoyl Coenzyme A + L-Carnitine in the mitochondrion. Carnitine O-Acetyltransferase (reversible), encoded by Crat.
- 10Z,13Z,16Z,19Z-Docosatetraenoyl Coenzyme A + L-Carnitine -> 10Z,13Z,16Z,19Z-Docosatetraenoylcarnitine + CoA in the mitochondrion. Carnitine O-Acetyltransferase, encoded by Cpt2.
- 10Z,13Z,16Z,19Z-Docosatetraenoylcarnitine + CoA -> 10Z,13Z,16Z,19Z-Docosatetraenoyl Coenzyme A + L-Carnitine in the mitochondrion. Carnitine O-Acetyltransferase (reversible), encoded by Cpt2.
- L-Carnitine [mitochondrion] + 8Z,11Z,14Z-Eicosatrienoylcarnitine [cytoplasm] -> L-Carnitine [cytoplasm] + 8Z,11Z,14Z-Eicosatrienoylcarnitine [mitochondrion]. HMR 2753 (reversible), encoded by Slc22a19.
- L-Carnitine [cytoplasm] + 8Z,11Z,14Z-Eicosatrienoylcarnitine [mitochondrion] -> L-Carnitine [mitochondrion] + 8Z,11Z,14Z-Eicosatrienoylcarnitine [cytoplasm]. HMR 2753, encoded by Slc22a19.
- L-Carnitine [mitochondrion] + 8Z,11Z,14Z-Eicosatrienoylcarnitine [cytoplasm] -> L-Carnitine [cytoplasm] + 8Z,11Z,14Z-Eicosatrienoylcarnitine [mitochondrion]. HMR 2753 (reversible), encoded by Slc22a4.
- L-Carnitine [cytoplasm] + 8Z,11Z,14Z-Eicosatrienoylcarnitine [mitochondrion] -> L-Carnitine [mitochondrion] + 8Z,11Z,14Z-Eicosatrienoylcarnitine [cytoplasm]. HMR 2753, encoded by Slc22a4.
- L-Carnitine [mitochondrion] + 8Z,11Z,14Z-Eicosatrienoylcarnitine [cytoplasm] -> L-Carnitine [cytoplasm] + 8Z,11Z,14Z-Eicosatrienoylcarnitine [mitochondrion]. HMR 2753 (reversible), encoded by Slc22a30.
- L-Carnitine [cytoplasm] + 8Z,11Z,14Z-Eicosatrienoylcarnitine [mitochondrion] -> L-Carnitine [mitochondrion] + 8Z,11Z,14Z-Eicosatrienoylcarnitine [cytoplasm]. HMR 2753, encoded by Slc22a30.
- L-Carnitine [mitochondrion] + 8Z,11Z,14Z-Eicosatrienoylcarnitine [cytoplasm] -> L-Carnitine [cytoplasm] + 8Z,11Z,14Z-Eicosatrienoylcarnitine [mitochondrion]. HMR 2753 (reversible), encoded by Slc22a26.
- L-Carnitine [cytoplasm] + 8Z,11Z,14Z-Eicosatrienoylcarnitine [mitochondrion] -> L-Carnitine [mitochondrion] + 8Z,11Z,14Z-Eicosatrienoylcarnitine [cytoplasm]. HMR 2753, encoded by Slc22a26.
- L-Carnitine [mitochondrion] + 8Z,11Z,14Z-Eicosatrienoylcarnitine [cytoplasm] -> L-Carnitine [cytoplasm] + 8Z,11Z,14Z-Eicosatrienoylcarnitine [mitochondrion]. HMR 2753 (reversible), encoded by Slc22a28.
- L-Carnitine [cytoplasm] + 8Z,11Z,14Z-Eicosatrienoylcarnitine [mitochondrion] -> L-Carnitine [mitochondrion] + 8Z,11Z,14Z-Eicosatrienoylcarnitine [cytoplasm]. HMR 2753, encoded by Slc22a28.
- L-Carnitine [mitochondrion] + 8Z,11Z,14Z-Eicosatrienoylcarnitine [cytoplasm] -> L-Carnitine [cytoplasm] + 8Z,11Z,14Z-Eicosatrienoylcarnitine [mitochondrion]. HMR 2753 (reversible), encoded by Slc22a27.
- L-Carnitine [cytoplasm] + 8Z,11Z,14Z-Eicosatrienoylcarnitine [mitochondrion] -> L-Carnitine [mitochondrion] + 8Z,11Z,14Z-Eicosatrienoylcarnitine [cytoplasm]. HMR 2753, encoded by Slc22a27.
- L-Carnitine [mitochondrion] + 8Z,11Z,14Z-Eicosatrienoylcarnitine [cytoplasm] -> L-Carnitine [cytoplasm] + 8Z,11Z,14Z-Eicosatrienoylcarnitine [mitochondrion]. HMR 2753 (reversible), encoded by Slc22a29.
- L-Carnitine [cytoplasm] + 8Z,11Z,14Z-Eicosatrienoylcarnitine [mitochondrion] -> L-Carnitine [mitochondrion] + 8Z,11Z,14Z-Eicosatrienoylcarnitine [cytoplasm]. HMR 2753, encoded by Slc22a29.
- L-Carnitine [mitochondrion] + 8Z,11Z,14Z-Eicosatrienoylcarnitine [cytoplasm] -> L-Carnitine [cytoplasm] + 8Z,11Z,14Z-Eicosatrienoylcarnitine [mitochondrion]. HMR 2753 (reversible), encoded by Slc22a1.
- L-Carnitine [cytoplasm] + 8Z,11Z,14Z-Eicosatrienoylcarnitine [mitochondrion] -> L-Carnitine [mitochondrion] + 8Z,11Z,14Z-Eicosatrienoylcarnitine [cytoplasm]. HMR 2753, encoded by Slc22a1.
- L-Carnitine [mitochondrion] + 8Z,11Z,14Z-Eicosatrienoylcarnitine [cytoplasm] -> L-Carnitine [cytoplasm] + 8Z,11Z,14Z-Eicosatrienoylcarnitine [mitochondrion]. HMR 2753 (reversible), encoded by Slc25a20.
- L-Carnitine [cytoplasm] + 8Z,11Z,14Z-Eicosatrienoylcarnitine [mitochondrion] -> L-Carnitine [mitochondrion] + 8Z,11Z,14Z-Eicosatrienoylcarnitine [cytoplasm]. HMR 2753, encoded by Slc25a20.
- L-Carnitine [mitochondrion] + 8Z,11Z,14Z-Eicosatrienoylcarnitine [cytoplasm] -> L-Carnitine [cytoplasm] + 8Z,11Z,14Z-Eicosatrienoylcarnitine [mitochondrion]. HMR 2753 (reversible), encoded by Slc25a29.
- L-Carnitine [cytoplasm] + 8Z,11Z,14Z-Eicosatrienoylcarnitine [mitochondrion] -> L-Carnitine [mitochondrion] + 8Z,11Z,14Z-Eicosatrienoylcarnitine [cytoplasm]. HMR 2753, encoded by Slc25a29.
- C20:4 Carnitine [cytoplasm] + L-Carnitine [mitochondrion] -> C20:4 Carnitine [mitochondrion] + L-Carnitine [cytoplasm]. HMR 2757 (reversible), encoded by Slc22a19.
- C20:4 Carnitine [mitochondrion] + L-Carnitine [cytoplasm] -> C20:4 Carnitine [cytoplasm] + L-Carnitine [mitochondrion]. HMR 2757, encoded by Slc22a19.
- C20:4 Carnitine [cytoplasm] + L-Carnitine [mitochondrion] -> C20:4 Carnitine [mitochondrion] + L-Carnitine [cytoplasm]. HMR 2757 (reversible), encoded by Slc22a4.
- C20:4 Carnitine [mitochondrion] + L-Carnitine [cytoplasm] -> C20:4 Carnitine [cytoplasm] + L-Carnitine [mitochondrion]. HMR 2757, encoded by Slc22a4.
- C20:4 Carnitine [cytoplasm] + L-Carnitine [mitochondrion] -> C20:4 Carnitine [mitochondrion] + L-Carnitine [cytoplasm]. HMR 2757 (reversible), encoded by Slc22a30.
- C20:4 Carnitine [mitochondrion] + L-Carnitine [cytoplasm] -> C20:4 Carnitine [cytoplasm] + L-Carnitine [mitochondrion]. HMR 2757, encoded by Slc22a30.
- C20:4 Carnitine [cytoplasm] + L-Carnitine [mitochondrion] -> C20:4 Carnitine [mitochondrion] + L-Carnitine [cytoplasm]. HMR 2757 (reversible), encoded by Slc22a26.
- C20:4 Carnitine [mitochondrion] + L-Carnitine [cytoplasm] -> C20:4 Carnitine [cytoplasm] + L-Carnitine [mitochondrion]. HMR 2757, encoded by Slc22a26.
- C20:4 Carnitine [cytoplasm] + L-Carnitine [mitochondrion] -> C20:4 Carnitine [mitochondrion] + L-Carnitine [cytoplasm]. HMR 2757 (reversible), encoded by Slc22a28.
- C20:4 Carnitine [mitochondrion] + L-Carnitine [cytoplasm] -> C20:4 Carnitine [cytoplasm] + L-Carnitine [mitochondrion]. HMR 2757, encoded by Slc22a28.
- C20:4 Carnitine [cytoplasm] + L-Carnitine [mitochondrion] -> C20:4 Carnitine [mitochondrion] + L-Carnitine [cytoplasm]. HMR 2757 (reversible), encoded by Slc22a27.
- C20:4 Carnitine [mitochondrion] + L-Carnitine [cytoplasm] -> C20:4 Carnitine [cytoplasm] + L-Carnitine [mitochondrion]. HMR 2757, encoded by Slc22a27.
- C20:4 Carnitine [cytoplasm] + L-Carnitine [mitochondrion] -> C20:4 Carnitine [mitochondrion] + L-Carnitine [cytoplasm]. HMR 2757 (reversible), encoded by Slc22a29.
- C20:4 Carnitine [mitochondrion] + L-Carnitine [cytoplasm] -> C20:4 Carnitine [cytoplasm] + L-Carnitine [mitochondrion]. HMR 2757, encoded by Slc22a29.
- C20:4 Carnitine [cytoplasm] + L-Carnitine [mitochondrion] -> C20:4 Carnitine [mitochondrion] + L-Carnitine [cytoplasm]. HMR 2757 (reversible), encoded by Slc22a1.
- C20:4 Carnitine [mitochondrion] + L-Carnitine [cytoplasm] -> C20:4 Carnitine [cytoplasm] + L-Carnitine [mitochondrion]. HMR 2757, encoded by Slc22a1.
- C20:4 Carnitine [cytoplasm] + L-Carnitine [mitochondrion] -> C20:4 Carnitine [mitochondrion] + L-Carnitine [cytoplasm]. HMR 2757 (reversible), encoded by Slc25a20.
- C20:4 Carnitine [mitochondrion] + L-Carnitine [cytoplasm] -> C20:4 Carnitine [cytoplasm] + L-Carnitine [mitochondrion]. HMR 2757, encoded by Slc25a20.
- C20:4 Carnitine [cytoplasm] + L-Carnitine [mitochondrion] -> C20:4 Carnitine [mitochondrion] + L-Carnitine [cytoplasm]. HMR 2757 (reversible), encoded by Slc25a29.
- C20:4 Carnitine [mitochondrion] + L-Carnitine [cytoplasm] -> C20:4 Carnitine [cytoplasm] + L-Carnitine [mitochondrion]. HMR 2757, encoded by Slc25a29.
- Ocosatetraenoylcarnitine [cytoplasm] + L-Carnitine [mitochondrion] -> Ocosatetraenoylcarnitine [mitochondrion] + L-Carnitine [cytoplasm]. HMR 2760 (reversible), encoded by Slc22a19.
- Ocosatetraenoylcarnitine [mitochondrion] + L-Carnitine [cytoplasm] -> Ocosatetraenoylcarnitine [cytoplasm] + L-Carnitine [mitochondrion]. HMR 2760, encoded by Slc22a19.
- Ocosatetraenoylcarnitine [cytoplasm] + L-Carnitine [mitochondrion] -> Ocosatetraenoylcarnitine [mitochondrion] + L-Carnitine [cytoplasm]. HMR 2760 (reversible), encoded by Slc22a4.
- Ocosatetraenoylcarnitine [mitochondrion] + L-Carnitine [cytoplasm] -> Ocosatetraenoylcarnitine [cytoplasm] + L-Carnitine [mitochondrion]. HMR 2760, encoded by Slc22a4.
- Ocosatetraenoylcarnitine [cytoplasm] + L-Carnitine [mitochondrion] -> Ocosatetraenoylcarnitine [mitochondrion] + L-Carnitine [cytoplasm]. HMR 2760 (reversible), encoded by Slc22a30.
- Ocosatetraenoylcarnitine [mitochondrion] + L-Carnitine [cytoplasm] -> Ocosatetraenoylcarnitine [cytoplasm] + L-Carnitine [mitochondrion]. HMR 2760, encoded by Slc22a30.
- Ocosatetraenoylcarnitine [cytoplasm] + L-Carnitine [mitochondrion] -> Ocosatetraenoylcarnitine [mitochondrion] + L-Carnitine [cytoplasm]. HMR 2760 (reversible), encoded by Slc22a26.
- Ocosatetraenoylcarnitine [mitochondrion] + L-Carnitine [cytoplasm] -> Ocosatetraenoylcarnitine [cytoplasm] + L-Carnitine [mitochondrion]. HMR 2760, encoded by Slc22a26.
- Ocosatetraenoylcarnitine [cytoplasm] + L-Carnitine [mitochondrion] -> Ocosatetraenoylcarnitine [mitochondrion] + L-Carnitine [cytoplasm]. HMR 2760 (reversible), encoded by Slc22a28.
- Ocosatetraenoylcarnitine [mitochondrion] + L-Carnitine [cytoplasm] -> Ocosatetraenoylcarnitine [cytoplasm] + L-Carnitine [mitochondrion]. HMR 2760, encoded by Slc22a28.
- Ocosatetraenoylcarnitine [cytoplasm] + L-Carnitine [mitochondrion] -> Ocosatetraenoylcarnitine [mitochondrion] + L-Carnitine [cytoplasm]. HMR 2760 (reversible), encoded by Slc22a27.
- Ocosatetraenoylcarnitine [mitochondrion] + L-Carnitine [cytoplasm] -> Ocosatetraenoylcarnitine [cytoplasm] + L-Carnitine [mitochondrion]. HMR 2760, encoded by Slc22a27.
- Ocosatetraenoylcarnitine [cytoplasm] + L-Carnitine [mitochondrion] -> Ocosatetraenoylcarnitine [mitochondrion] + L-Carnitine [cytoplasm]. HMR 2760 (reversible), encoded by Slc22a29.
- Ocosatetraenoylcarnitine [mitochondrion] + L-Carnitine [cytoplasm] -> Ocosatetraenoylcarnitine [cytoplasm] + L-Carnitine [mitochondrion]. HMR 2760, encoded by Slc22a29.
- Ocosatetraenoylcarnitine [cytoplasm] + L-Carnitine [mitochondrion] -> Ocosatetraenoylcarnitine [mitochondrion] + L-Carnitine [cytoplasm]. HMR 2760 (reversible), encoded by Slc22a1.
- Ocosatetraenoylcarnitine [mitochondrion] + L-Carnitine [cytoplasm] -> Ocosatetraenoylcarnitine [cytoplasm] + L-Carnitine [mitochondrion]. HMR 2760, encoded by Slc22a1.
- Ocosatetraenoylcarnitine [cytoplasm] + L-Carnitine [mitochondrion] -> Ocosatetraenoylcarnitine [mitochondrion] + L-Carnitine [cytoplasm]. HMR 2760 (reversible), encoded by Slc25a20.
- Ocosatetraenoylcarnitine [mitochondrion] + L-Carnitine [cytoplasm] -> Ocosatetraenoylcarnitine [cytoplasm] + L-Carnitine [mitochondrion]. HMR 2760, encoded by Slc25a20.
- Ocosatetraenoylcarnitine [cytoplasm] + L-Carnitine [mitochondrion] -> Ocosatetraenoylcarnitine [mitochondrion] + L-Carnitine [cytoplasm]. HMR 2760 (reversible), encoded by Slc25a29.
- Ocosatetraenoylcarnitine [mitochondrion] + L-Carnitine [cytoplasm] -> Ocosatetraenoylcarnitine [cytoplasm] + L-Carnitine [mitochondrion]. HMR 2760, encoded by Slc25a29.
- L-Carnitine [mitochondrion] + 4Z,7Z,10Z,13Z,16Z-Docosapentaenoylcarnitine [cytoplasm] -> L-Carnitine [cytoplasm] + 4Z,7Z,10Z,13Z,16Z-Docosapentaenoylcarnitine [mitochondrion]. HMR 2764, encoded by Slc22a19.
- L-Carnitine [cytoplasm] + 4Z,7Z,10Z,13Z,16Z-Docosapentaenoylcarnitine [mitochondrion] -> L-Carnitine [mitochondrion] + 4Z,7Z,10Z,13Z,16Z-Docosapentaenoylcarnitine [cytoplasm]. HMR 2764 (reversible), encoded by Slc22a19.
- L-Carnitine [mitochondrion] + 4Z,7Z,10Z,13Z,16Z-Docosapentaenoylcarnitine [cytoplasm] -> L-Carnitine [cytoplasm] + 4Z,7Z,10Z,13Z,16Z-Docosapentaenoylcarnitine [mitochondrion]. HMR 2764, encoded by Slc22a4.
- L-Carnitine [cytoplasm] + 4Z,7Z,10Z,13Z,16Z-Docosapentaenoylcarnitine [mitochondrion] -> L-Carnitine [mitochondrion] + 4Z,7Z,10Z,13Z,16Z-Docosapentaenoylcarnitine [cytoplasm]. HMR 2764 (reversible), encoded by Slc22a4.
- L-Carnitine [mitochondrion] + 4Z,7Z,10Z,13Z,16Z-Docosapentaenoylcarnitine [cytoplasm] -> L-Carnitine [cytoplasm] + 4Z,7Z,10Z,13Z,16Z-Docosapentaenoylcarnitine [mitochondrion]. HMR 2764, encoded by Slc22a30.
- L-Carnitine [cytoplasm] + 4Z,7Z,10Z,13Z,16Z-Docosapentaenoylcarnitine [mitochondrion] -> L-Carnitine [mitochondrion] + 4Z,7Z,10Z,13Z,16Z-Docosapentaenoylcarnitine [cytoplasm]. HMR 2764 (reversible), encoded by Slc22a30.
- L-Carnitine [mitochondrion] + 4Z,7Z,10Z,13Z,16Z-Docosapentaenoylcarnitine [cytoplasm] -> L-Carnitine [cytoplasm] + 4Z,7Z,10Z,13Z,16Z-Docosapentaenoylcarnitine [mitochondrion]. HMR 2764, encoded by Slc22a26.
- L-Carnitine [cytoplasm] + 4Z,7Z,10Z,13Z,16Z-Docosapentaenoylcarnitine [mitochondrion] -> L-Carnitine [mitochondrion] + 4Z,7Z,10Z,13Z,16Z-Docosapentaenoylcarnitine [cytoplasm]. HMR 2764 (reversible), encoded by Slc22a26.
- L-Carnitine [mitochondrion] + 4Z,7Z,10Z,13Z,16Z-Docosapentaenoylcarnitine [cytoplasm] -> L-Carnitine [cytoplasm] + 4Z,7Z,10Z,13Z,16Z-Docosapentaenoylcarnitine [mitochondrion]. HMR 2764, encoded by Slc22a28.
- L-Carnitine [cytoplasm] + 4Z,7Z,10Z,13Z,16Z-Docosapentaenoylcarnitine [mitochondrion] -> L-Carnitine [mitochondrion] + 4Z,7Z,10Z,13Z,16Z-Docosapentaenoylcarnitine [cytoplasm]. HMR 2764 (reversible), encoded by Slc22a28.
- L-Carnitine [mitochondrion] + 4Z,7Z,10Z,13Z,16Z-Docosapentaenoylcarnitine [cytoplasm] -> L-Carnitine [cytoplasm] + 4Z,7Z,10Z,13Z,16Z-Docosapentaenoylcarnitine [mitochondrion]. HMR 2764, encoded by Slc22a27.
- L-Carnitine [cytoplasm] + 4Z,7Z,10Z,13Z,16Z-Docosapentaenoylcarnitine [mitochondrion] -> L-Carnitine [mitochondrion] + 4Z,7Z,10Z,13Z,16Z-Docosapentaenoylcarnitine [cytoplasm]. HMR 2764 (reversible), encoded by Slc22a27.
- L-Carnitine [mitochondrion] + 4Z,7Z,10Z,13Z,16Z-Docosapentaenoylcarnitine [cytoplasm] -> L-Carnitine [cytoplasm] + 4Z,7Z,10Z,13Z,16Z-Docosapentaenoylcarnitine [mitochondrion]. HMR 2764, encoded by Slc22a29.
- L-Carnitine [cytoplasm] + 4Z,7Z,10Z,13Z,16Z-Docosapentaenoylcarnitine [mitochondrion] -> L-Carnitine [mitochondrion] + 4Z,7Z,10Z,13Z,16Z-Docosapentaenoylcarnitine [cytoplasm]. HMR 2764 (reversible), encoded by Slc22a29.
- L-Carnitine [mitochondrion] + 4Z,7Z,10Z,13Z,16Z-Docosapentaenoylcarnitine [cytoplasm] -> L-Carnitine [cytoplasm] + 4Z,7Z,10Z,13Z,16Z-Docosapentaenoylcarnitine [mitochondrion]. HMR 2764, encoded by Slc22a1.
- L-Carnitine [cytoplasm] + 4Z,7Z,10Z,13Z,16Z-Docosapentaenoylcarnitine [mitochondrion] -> L-Carnitine [mitochondrion] + 4Z,7Z,10Z,13Z,16Z-Docosapentaenoylcarnitine [cytoplasm]. HMR 2764 (reversible), encoded by Slc22a1.
- L-Carnitine [mitochondrion] + 4Z,7Z,10Z,13Z,16Z-Docosapentaenoylcarnitine [cytoplasm] -> L-Carnitine [cytoplasm] + 4Z,7Z,10Z,13Z,16Z-Docosapentaenoylcarnitine [mitochondrion]. HMR 2764, encoded by Slc25a20.
- L-Carnitine [cytoplasm] + 4Z,7Z,10Z,13Z,16Z-Docosapentaenoylcarnitine [mitochondrion] -> L-Carnitine [mitochondrion] + 4Z,7Z,10Z,13Z,16Z-Docosapentaenoylcarnitine [cytoplasm]. HMR 2764 (reversible), encoded by Slc25a20.
- L-Carnitine [mitochondrion] + 4Z,7Z,10Z,13Z,16Z-Docosapentaenoylcarnitine [cytoplasm] -> L-Carnitine [cytoplasm] + 4Z,7Z,10Z,13Z,16Z-Docosapentaenoylcarnitine [mitochondrion]. HMR 2764, encoded by Slc25a29.
- L-Carnitine [cytoplasm] + 4Z,7Z,10Z,13Z,16Z-Docosapentaenoylcarnitine [mitochondrion] -> L-Carnitine [mitochondrion] + 4Z,7Z,10Z,13Z,16Z-Docosapentaenoylcarnitine [cytoplasm]. HMR 2764 (reversible), encoded by Slc25a29.
- 11Z,14Z-Eicosadienoylcarnitine [cytoplasm] + L-Carnitine [mitochondrion] -> 11Z,14Z-Eicosadienoylcarnitine [mitochondrion] + L-Carnitine [cytoplasm]. HMR 2769 (reversible), encoded by Slc22a19.
- 11Z,14Z-Eicosadienoylcarnitine [mitochondrion] + L-Carnitine [cytoplasm] -> 11Z,14Z-Eicosadienoylcarnitine [cytoplasm] + L-Carnitine [mitochondrion]. HMR 2769, encoded by Slc22a19.
- 11Z,14Z-Eicosadienoylcarnitine [cytoplasm] + L-Carnitine [mitochondrion] -> 11Z,14Z-Eicosadienoylcarnitine [mitochondrion] + L-Carnitine [cytoplasm]. HMR 2769 (reversible), encoded by Slc22a4.
- 11Z,14Z-Eicosadienoylcarnitine [mitochondrion] + L-Carnitine [cytoplasm] -> 11Z,14Z-Eicosadienoylcarnitine [cytoplasm] + L-Carnitine [mitochondrion]. HMR 2769, encoded by Slc22a4.
- 11Z,14Z-Eicosadienoylcarnitine [cytoplasm] + L-Carnitine [mitochondrion] -> 11Z,14Z-Eicosadienoylcarnitine [mitochondrion] + L-Carnitine [cytoplasm]. HMR 2769 (reversible), encoded by Slc22a30.
- 11Z,14Z-Eicosadienoylcarnitine [mitochondrion] + L-Carnitine [cytoplasm] -> 11Z,14Z-Eicosadienoylcarnitine [cytoplasm] + L-Carnitine [mitochondrion]. HMR 2769, encoded by Slc22a30.
- 11Z,14Z-Eicosadienoylcarnitine [cytoplasm] + L-Carnitine [mitochondrion] -> 11Z,14Z-Eicosadienoylcarnitine [mitochondrion] + L-Carnitine [cytoplasm]. HMR 2769 (reversible), encoded by Slc22a26.
- 11Z,14Z-Eicosadienoylcarnitine [mitochondrion] + L-Carnitine [cytoplasm] -> 11Z,14Z-Eicosadienoylcarnitine [cytoplasm] + L-Carnitine [mitochondrion]. HMR 2769, encoded by Slc22a26.
- 11Z,14Z-Eicosadienoylcarnitine [cytoplasm] + L-Carnitine [mitochondrion] -> 11Z,14Z-Eicosadienoylcarnitine [mitochondrion] + L-Carnitine [cytoplasm]. HMR 2769 (reversible), encoded by Slc22a28.
- 11Z,14Z-Eicosadienoylcarnitine [mitochondrion] + L-Carnitine [cytoplasm] -> 11Z,14Z-Eicosadienoylcarnitine [cytoplasm] + L-Carnitine [mitochondrion]. HMR 2769, encoded by Slc22a28.
- 11Z,14Z-Eicosadienoylcarnitine [cytoplasm] + L-Carnitine [mitochondrion] -> 11Z,14Z-Eicosadienoylcarnitine [mitochondrion] + L-Carnitine [cytoplasm]. HMR 2769 (reversible), encoded by Slc22a27.
- 11Z,14Z-Eicosadienoylcarnitine [mitochondrion] + L-Carnitine [cytoplasm] -> 11Z,14Z-Eicosadienoylcarnitine [cytoplasm] + L-Carnitine [mitochondrion]. HMR 2769, encoded by Slc22a27.
- 11Z,14Z-Eicosadienoylcarnitine [cytoplasm] + L-Carnitine [mitochondrion] -> 11Z,14Z-Eicosadienoylcarnitine [mitochondrion] + L-Carnitine [cytoplasm]. HMR 2769 (reversible), encoded by Slc22a29.
- 11Z,14Z-Eicosadienoylcarnitine [mitochondrion] + L-Carnitine [cytoplasm] -> 11Z,14Z-Eicosadienoylcarnitine [cytoplasm] + L-Carnitine [mitochondrion]. HMR 2769, encoded by Slc22a29.
- 11Z,14Z-Eicosadienoylcarnitine [cytoplasm] + L-Carnitine [mitochondrion] -> 11Z,14Z-Eicosadienoylcarnitine [mitochondrion] + L-Carnitine [cytoplasm]. HMR 2769 (reversible), encoded by Slc22a1.
- 11Z,14Z-Eicosadienoylcarnitine [mitochondrion] + L-Carnitine [cytoplasm] -> 11Z,14Z-Eicosadienoylcarnitine [cytoplasm] + L-Carnitine [mitochondrion]. HMR 2769, encoded by Slc22a1.
- 11Z,14Z-Eicosadienoylcarnitine [cytoplasm] + L-Carnitine [mitochondrion] -> 11Z,14Z-Eicosadienoylcarnitine [mitochondrion] + L-Carnitine [cytoplasm]. HMR 2769 (reversible), encoded by Slc25a20.
- 11Z,14Z-Eicosadienoylcarnitine [mitochondrion] + L-Carnitine [cytoplasm] -> 11Z,14Z-Eicosadienoylcarnitine [cytoplasm] + L-Carnitine [mitochondrion]. HMR 2769, encoded by Slc25a20.
- 11Z,14Z-Eicosadienoylcarnitine [cytoplasm] + L-Carnitine [mitochondrion] -> 11Z,14Z-Eicosadienoylcarnitine [mitochondrion] + L-Carnitine [cytoplasm]. HMR 2769 (reversible), encoded by Slc25a29.
- 11Z,14Z-Eicosadienoylcarnitine [mitochondrion] + L-Carnitine [cytoplasm] -> 11Z,14Z-Eicosadienoylcarnitine [cytoplasm] + L-Carnitine [mitochondrion]. HMR 2769, encoded by Slc25a29.
- (11Z,14Z)-Icosadienoyl Coenzyme A + L-Carnitine -> 11Z,14Z-Eicosadienoylcarnitine + CoA in the mitochondrion. Carnitine O-Acetyltransferase, encoded by Crat.
- 11Z,14Z-Eicosadienoylcarnitine + CoA -> (11Z,14Z)-Icosadienoyl Coenzyme A + L-Carnitine in the mitochondrion. Carnitine O-Acetyltransferase (reversible), encoded by Crat.
- (11Z,14Z)-Icosadienoyl Coenzyme A + L-Carnitine -> 11Z,14Z-Eicosadienoylcarnitine + CoA in the mitochondrion. Carnitine O-Acetyltransferase, encoded by Cpt2.
- 11Z,14Z-Eicosadienoylcarnitine + CoA -> (11Z,14Z)-Icosadienoyl Coenzyme A + L-Carnitine in the mitochondrion. Carnitine O-Acetyltransferase (reversible), encoded by Cpt2.
- 13Z,16Z-Docosadienoylcarnitine [cytoplasm] + L-Carnitine [mitochondrion] -> 13Z,16Z-Docosadienoylcarnitine [mitochondrion] + L-Carnitine [cytoplasm]. HMR 2772, encoded by Slc22a19.
- 13Z,16Z-Docosadienoylcarnitine [mitochondrion] + L-Carnitine [cytoplasm] -> 13Z,16Z-Docosadienoylcarnitine [cytoplasm] + L-Carnitine [mitochondrion]. HMR 2772 (reversible), encoded by Slc22a19.
- 13Z,16Z-Docosadienoylcarnitine [cytoplasm] + L-Carnitine [mitochondrion] -> 13Z,16Z-Docosadienoylcarnitine [mitochondrion] + L-Carnitine [cytoplasm]. HMR 2772, encoded by Slc22a4.
- 13Z,16Z-Docosadienoylcarnitine [mitochondrion] + L-Carnitine [cytoplasm] -> 13Z,16Z-Docosadienoylcarnitine [cytoplasm] + L-Carnitine [mitochondrion]. HMR 2772 (reversible), encoded by Slc22a4.
- 13Z,16Z-Docosadienoylcarnitine [cytoplasm] + L-Carnitine [mitochondrion] -> 13Z,16Z-Docosadienoylcarnitine [mitochondrion] + L-Carnitine [cytoplasm]. HMR 2772, encoded by Slc22a30.
- 13Z,16Z-Docosadienoylcarnitine [mitochondrion] + L-Carnitine [cytoplasm] -> 13Z,16Z-Docosadienoylcarnitine [cytoplasm] + L-Carnitine [mitochondrion]. HMR 2772 (reversible), encoded by Slc22a30.
- 13Z,16Z-Docosadienoylcarnitine [cytoplasm] + L-Carnitine [mitochondrion] -> 13Z,16Z-Docosadienoylcarnitine [mitochondrion] + L-Carnitine [cytoplasm]. HMR 2772, encoded by Slc22a26.
- 13Z,16Z-Docosadienoylcarnitine [mitochondrion] + L-Carnitine [cytoplasm] -> 13Z,16Z-Docosadienoylcarnitine [cytoplasm] + L-Carnitine [mitochondrion]. HMR 2772 (reversible), encoded by Slc22a26.
- 13Z,16Z-Docosadienoylcarnitine [cytoplasm] + L-Carnitine [mitochondrion] -> 13Z,16Z-Docosadienoylcarnitine [mitochondrion] + L-Carnitine [cytoplasm]. HMR 2772, encoded by Slc22a28.
- 13Z,16Z-Docosadienoylcarnitine [mitochondrion] + L-Carnitine [cytoplasm] -> 13Z,16Z-Docosadienoylcarnitine [cytoplasm] + L-Carnitine [mitochondrion]. HMR 2772 (reversible), encoded by Slc22a28.
- 13Z,16Z-Docosadienoylcarnitine [cytoplasm] + L-Carnitine [mitochondrion] -> 13Z,16Z-Docosadienoylcarnitine [mitochondrion] + L-Carnitine [cytoplasm]. HMR 2772, encoded by Slc22a27.
- 13Z,16Z-Docosadienoylcarnitine [mitochondrion] + L-Carnitine [cytoplasm] -> 13Z,16Z-Docosadienoylcarnitine [cytoplasm] + L-Carnitine [mitochondrion]. HMR 2772 (reversible), encoded by Slc22a27.
- 13Z,16Z-Docosadienoylcarnitine [cytoplasm] + L-Carnitine [mitochondrion] -> 13Z,16Z-Docosadienoylcarnitine [mitochondrion] + L-Carnitine [cytoplasm]. HMR 2772, encoded by Slc22a29.
- 13Z,16Z-Docosadienoylcarnitine [mitochondrion] + L-Carnitine [cytoplasm] -> 13Z,16Z-Docosadienoylcarnitine [cytoplasm] + L-Carnitine [mitochondrion]. HMR 2772 (reversible), encoded by Slc22a29.
- 13Z,16Z-Docosadienoylcarnitine [cytoplasm] + L-Carnitine [mitochondrion] -> 13Z,16Z-Docosadienoylcarnitine [mitochondrion] + L-Carnitine [cytoplasm]. HMR 2772, encoded by Slc22a1.
- 13Z,16Z-Docosadienoylcarnitine [mitochondrion] + L-Carnitine [cytoplasm] -> 13Z,16Z-Docosadienoylcarnitine [cytoplasm] + L-Carnitine [mitochondrion]. HMR 2772 (reversible), encoded by Slc22a1.
- 13Z,16Z-Docosadienoylcarnitine [cytoplasm] + L-Carnitine [mitochondrion] -> 13Z,16Z-Docosadienoylcarnitine [mitochondrion] + L-Carnitine [cytoplasm]. HMR 2772, encoded by Slc25a20.
- 13Z,16Z-Docosadienoylcarnitine [mitochondrion] + L-Carnitine [cytoplasm] -> 13Z,16Z-Docosadienoylcarnitine [cytoplasm] + L-Carnitine [mitochondrion]. HMR 2772 (reversible), encoded by Slc25a20.
- 13Z,16Z-Docosadienoylcarnitine [cytoplasm] + L-Carnitine [mitochondrion] -> 13Z,16Z-Docosadienoylcarnitine [mitochondrion] + L-Carnitine [cytoplasm]. HMR 2772, encoded by Slc25a29.
- 13Z,16Z-Docosadienoylcarnitine [mitochondrion] + L-Carnitine [cytoplasm] -> 13Z,16Z-Docosadienoylcarnitine [cytoplasm] + L-Carnitine [mitochondrion]. HMR 2772 (reversible), encoded by Slc25a29.
- 13Z,16Z-Docosadienoyl Coenzyme A + L-Carnitine -> 13Z,16Z-Docosadienoylcarnitine + CoA + H+ in the mitochondrion. Carnitine O-Acetyltransferase, encoded by Crat.
- 13Z,16Z-Docosadienoylcarnitine + CoA + H+ -> 13Z,16Z-Docosadienoyl Coenzyme A + L-Carnitine in the mitochondrion. Carnitine O-Acetyltransferase (reversible), encoded by Crat.
- 13Z,16Z-Docosadienoyl Coenzyme A + L-Carnitine -> 13Z,16Z-Docosadienoylcarnitine + CoA + H+ in the mitochondrion. Carnitine O-Acetyltransferase, encoded by Cpt2.
- 13Z,16Z-Docosadienoylcarnitine + CoA + H+ -> 13Z,16Z-Docosadienoyl Coenzyme A + L-Carnitine in the mitochondrion. Carnitine O-Acetyltransferase (reversible), encoded by Cpt2.
- 10Z,13Z,16Z-Docosatrienoylcarnitine [cytoplasm] + L-Carnitine [mitochondrion] -> 10Z,13Z,16Z-Docosatrienoylcarnitine [mitochondrion] + L-Carnitine [cytoplasm]. HMR 2775, encoded by Slc22a19.
- 10Z,13Z,16Z-Docosatrienoylcarnitine [mitochondrion] + L-Carnitine [cytoplasm] -> 10Z,13Z,16Z-Docosatrienoylcarnitine [cytoplasm] + L-Carnitine [mitochondrion]. HMR 2775 (reversible), encoded by Slc22a19.
- 10Z,13Z,16Z-Docosatrienoylcarnitine [cytoplasm] + L-Carnitine [mitochondrion] -> 10Z,13Z,16Z-Docosatrienoylcarnitine [mitochondrion] + L-Carnitine [cytoplasm]. HMR 2775, encoded by Slc22a4.
- 10Z,13Z,16Z-Docosatrienoylcarnitine [mitochondrion] + L-Carnitine [cytoplasm] -> 10Z,13Z,16Z-Docosatrienoylcarnitine [cytoplasm] + L-Carnitine [mitochondrion]. HMR 2775 (reversible), encoded by Slc22a4.
- 10Z,13Z,16Z-Docosatrienoylcarnitine [cytoplasm] + L-Carnitine [mitochondrion] -> 10Z,13Z,16Z-Docosatrienoylcarnitine [mitochondrion] + L-Carnitine [cytoplasm]. HMR 2775, encoded by Slc22a30.
- 10Z,13Z,16Z-Docosatrienoylcarnitine [mitochondrion] + L-Carnitine [cytoplasm] -> 10Z,13Z,16Z-Docosatrienoylcarnitine [cytoplasm] + L-Carnitine [mitochondrion]. HMR 2775 (reversible), encoded by Slc22a30.
- 10Z,13Z,16Z-Docosatrienoylcarnitine [cytoplasm] + L-Carnitine [mitochondrion] -> 10Z,13Z,16Z-Docosatrienoylcarnitine [mitochondrion] + L-Carnitine [cytoplasm]. HMR 2775, encoded by Slc22a26.
- 10Z,13Z,16Z-Docosatrienoylcarnitine [mitochondrion] + L-Carnitine [cytoplasm] -> 10Z,13Z,16Z-Docosatrienoylcarnitine [cytoplasm] + L-Carnitine [mitochondrion]. HMR 2775 (reversible), encoded by Slc22a26.
- 10Z,13Z,16Z-Docosatrienoylcarnitine [cytoplasm] + L-Carnitine [mitochondrion] -> 10Z,13Z,16Z-Docosatrienoylcarnitine [mitochondrion] + L-Carnitine [cytoplasm]. HMR 2775, encoded by Slc22a28.
- 10Z,13Z,16Z-Docosatrienoylcarnitine [mitochondrion] + L-Carnitine [cytoplasm] -> 10Z,13Z,16Z-Docosatrienoylcarnitine [cytoplasm] + L-Carnitine [mitochondrion]. HMR 2775 (reversible), encoded by Slc22a28.
- 10Z,13Z,16Z-Docosatrienoylcarnitine [cytoplasm] + L-Carnitine [mitochondrion] -> 10Z,13Z,16Z-Docosatrienoylcarnitine [mitochondrion] + L-Carnitine [cytoplasm]. HMR 2775, encoded by Slc22a27.
- 10Z,13Z,16Z-Docosatrienoylcarnitine [mitochondrion] + L-Carnitine [cytoplasm] -> 10Z,13Z,16Z-Docosatrienoylcarnitine [cytoplasm] + L-Carnitine [mitochondrion]. HMR 2775 (reversible), encoded by Slc22a27.
- 10Z,13Z,16Z-Docosatrienoylcarnitine [cytoplasm] + L-Carnitine [mitochondrion] -> 10Z,13Z,16Z-Docosatrienoylcarnitine [mitochondrion] + L-Carnitine [cytoplasm]. HMR 2775, encoded by Slc22a29.
- 10Z,13Z,16Z-Docosatrienoylcarnitine [mitochondrion] + L-Carnitine [cytoplasm] -> 10Z,13Z,16Z-Docosatrienoylcarnitine [cytoplasm] + L-Carnitine [mitochondrion]. HMR 2775 (reversible), encoded by Slc22a29.
- 10Z,13Z,16Z-Docosatrienoylcarnitine [cytoplasm] + L-Carnitine [mitochondrion] -> 10Z,13Z,16Z-Docosatrienoylcarnitine [mitochondrion] + L-Carnitine [cytoplasm]. HMR 2775, encoded by Slc22a1.
- 10Z,13Z,16Z-Docosatrienoylcarnitine [mitochondrion] + L-Carnitine [cytoplasm] -> 10Z,13Z,16Z-Docosatrienoylcarnitine [cytoplasm] + L-Carnitine [mitochondrion]. HMR 2775 (reversible), encoded by Slc22a1.
- 10Z,13Z,16Z-Docosatrienoylcarnitine [cytoplasm] + L-Carnitine [mitochondrion] -> 10Z,13Z,16Z-Docosatrienoylcarnitine [mitochondrion] + L-Carnitine [cytoplasm]. HMR 2775, encoded by Slc25a20.
- 10Z,13Z,16Z-Docosatrienoylcarnitine [mitochondrion] + L-Carnitine [cytoplasm] -> 10Z,13Z,16Z-Docosatrienoylcarnitine [cytoplasm] + L-Carnitine [mitochondrion]. HMR 2775 (reversible), encoded by Slc25a20.
- 10Z,13Z,16Z-Docosatrienoylcarnitine [cytoplasm] + L-Carnitine [mitochondrion] -> 10Z,13Z,16Z-Docosatrienoylcarnitine [mitochondrion] + L-Carnitine [cytoplasm]. HMR 2775, encoded by Slc25a29.
- 10Z,13Z,16Z-Docosatrienoylcarnitine [mitochondrion] + L-Carnitine [cytoplasm] -> 10Z,13Z,16Z-Docosatrienoylcarnitine [cytoplasm] + L-Carnitine [mitochondrion]. HMR 2775 (reversible), encoded by Slc25a29.
- 10Z,13Z,16Z-Docosatrienoyl Coenzyme A + L-Carnitine -> 10Z,13Z,16Z-Docosatrienoylcarnitine + CoA in the mitochondrion. Carnitine O-Acetyltransferase, encoded by Crat.
- 10Z,13Z,16Z-Docosatrienoylcarnitine + CoA -> 10Z,13Z,16Z-Docosatrienoyl Coenzyme A + L-Carnitine in the mitochondrion. Carnitine O-Acetyltransferase (reversible), encoded by Crat.
- 10Z,13Z,16Z-Docosatrienoyl Coenzyme A + L-Carnitine -> 10Z,13Z,16Z-Docosatrienoylcarnitine + CoA in the mitochondrion. Carnitine O-Acetyltransferase, encoded by Cpt2.
- 10Z,13Z,16Z-Docosatrienoylcarnitine + CoA -> 10Z,13Z,16Z-Docosatrienoyl Coenzyme A + L-Carnitine in the mitochondrion. Carnitine O-Acetyltransferase (reversible), encoded by Cpt2.
- L-Carnitine [mitochondrion] + 4,8-Dimethylnonanoyl Carnitine [cytoplasm] -> L-Carnitine [cytoplasm] + 4,8-Dimethylnonanoyl Carnitine [mitochondrion]. HMR 3520, no gene assigned.
- L-Carnitine [cytoplasm] + 4,8-Dimethylnonanoyl Carnitine [mitochondrion] -> L-Carnitine [mitochondrion] + 4,8-Dimethylnonanoyl Carnitine [cytoplasm]. HMR 3520 (reversible), no gene assigned.
- L-Carnitine [mitochondrion] + 2,6 Dimethylheptanoyl Carnitine [cytoplasm] -> L-Carnitine [cytoplasm] + 2,6 Dimethylheptanoyl Carnitine [mitochondrion]. HMR 8418, no gene assigned.
- L-Carnitine [cytoplasm] + 2,6 Dimethylheptanoyl Carnitine [mitochondrion] -> L-Carnitine [mitochondrion] + 2,6 Dimethylheptanoyl Carnitine [cytoplasm]. HMR 8418 (reversible), no gene assigned.
- L-Carnitine + 11Z-Octadecenoyl Coenzyme A -> CoA + Octadecenoylcarnitine(7) in the mitochondrion. Carnitine transferase (reversible), encoded by Crat.
- CoA + Octadecenoylcarnitine(7) -> L-Carnitine + 11Z-Octadecenoyl Coenzyme A in the mitochondrion. Carnitine transferase, encoded by Crat.
- L-Carnitine + 11Z-Octadecenoyl Coenzyme A -> CoA + Octadecenoylcarnitine(7) in the mitochondrion. Carnitine transferase (reversible), encoded by Cpt2.
- CoA + Octadecenoylcarnitine(7) -> L-Carnitine + 11Z-Octadecenoyl Coenzyme A in the mitochondrion. Carnitine transferase, encoded by Cpt2.
- Malonyl-Carnitin [cytoplasm] + L-Carnitine [mitochondrion] -> Malonyl-Carnitin [mitochondrion] + L-Carnitine [cytoplasm]. Facilitated Diffusion (reversible), no gene assigned.
- Malonyl-Carnitin [mitochondrion] + L-Carnitine [cytoplasm] -> Malonyl-Carnitin [cytoplasm] + L-Carnitine [mitochondrion]. Facilitated Diffusion, no gene assigned.
- Octanoyl Carnitine [cytoplasm] + L-Carnitine [mitochondrion] -> Octanoyl Carnitine [mitochondrion] + L-Carnitine [cytoplasm]. Mitochondrial Carrier (Mc) Tcdb:2.A.29.8.3, encoded by Slc25a20.
- Octanoyl Carnitine [mitochondrion] + L-Carnitine [cytoplasm] -> Octanoyl Carnitine [cytoplasm] + L-Carnitine [mitochondrion]. Mitochondrial Carrier (Mc) Tcdb:2.A.29.8.3 (reversible), encoded by Slc25a20.

Subsystem: Transport, mitochondrial